Transport, Outer Membrane Porin in Arthrobacter crystallopoietes BAB 32
Subsystem of EMBL GEMs Arthrobacter crystallopoietes BAB 32, a genome-scale metabolic model of Arthrobacter crystallopoietes BAB 32. It holds 80 reactions and 2 genes.
The model file names no subsystems; reactions are grouped by the subsystem or pathway that their identifiers have in BiGG, VMH, KEGG or MetaCyc, so a group may be only a fragment of its pathway.

reaction | equation | compartment | EC | gene rule | PMID
3hoxpactex: 3 hydroxyphenylacetic acid transport via diffusion extracellular to periplasm | 3 Hydroxyphenylacetic acid [extracellular space] <=> 3 Hydroxyphenylacetic acid [periplasm] | several | - | WP_005274508.1 | -
3PEPTtex: LalaDgluMdap (tripeptide) transport via diffusion (extracellular to periplasm) | L-alanine-D-glutamate-meso-2,6-diaminoheptanedioate [extracellular space] <=> L-alanine-D-glutamate-meso-2,6-diaminoheptanedioate [periplasm] | several | - | - | -
5DGLCNtex: 5-Dehydro-D-gluconate transport via diffusion (extracellular to periplasm) | 5-Dehydro-D-gluconate [extracellular space] <=> 5-Dehydro-D-gluconate [periplasm] | several | - | - | -
ABUTtex: 4-aminobutyrate transport via diffusion (extracellular to periplasm) | 4-Aminobutanoate [extracellular space] <=> 4-Aminobutanoate [periplasm] | several | - | - | -
ACACtex: Acetoacetate transport via diffusion (extracellular to periplasm) | Acetoacetate [extracellular space] <=> Acetoacetate [periplasm] | several | - | - | -
ACtex: Acetate transport via diffusion (extracellular to periplasm) | Acetate [extracellular space] <=> Acetate [periplasm] | several | - | WP_005269126.1 | -
ADEtex: Adenine transport via diffusion (extracellular to periplasm) | Adenine [extracellular space] <=> Adenine [periplasm] | several | - | - | -
AKGtex: Alpha-ketoglutarate transport via diffusion (extracellular to periplasm) | 2-Oxoglutarate [extracellular space] <=> 2-Oxoglutarate [periplasm] | several | - | - | -
ALAtex: L-alanine transport via diffusion (extracellular to periplasm) | L-Alanine [extracellular space] <=> L-Alanine [periplasm] | several | - | - | -
ANHGMtex: GlcNAc-anhMurNAc transport via diffusion (extracellular to periplasm) | N-Acetyl-D-glucosamine(anhydrous)N-Acetylmuramic acid [extracellular space] <=> N-Acetyl-D-glucosamine(anhydrous)N-Acetylmuramic acid [periplasm] | several | - | - | -
ASO3tex: Arsenite transport via diffusion (extracellular to periplasm) | Arsenite [extracellular space] <=> Arsenite [periplasm] | several | - | - | -
ASPtex: L-aspartate transport via diffusion (extracellular to periplasm) | L-Aspartate [extracellular space] <=> L-Aspartate [periplasm] | several | - | - | -
BALAtex: Beta-alanine transport via diffusion (extracellular to periplasm) | Beta-Alanine [extracellular space] <=> Beta-Alanine [periplasm] | several | - | - | -
BUTSO3tex: Butanesulfonate transport via diffusion (extracellular to periplasm) | Butanesulfonate [extracellular space] <=> Butanesulfonate [periplasm] | several | - | WP_005269126.1 | -
BUTtex: Butyrate transport via diffusion (extracellular to periplasm) | Butyrate (n-C4:0) [extracellular space] <=> Butyrate (n-C4:0) [periplasm] | several | - | WP_005269126.1 | -
CA2tex: Calcium (Ca+2) transport via diffusion (extracellular to periplasm) | Calcium [extracellular space] <=> Calcium [periplasm] | several | 3.6.3.8 | WP_005269126.1 | -
CD2tex: Cadmium (Cd+2) transport via diffusion (extracellular to periplasm) | Cadmium [extracellular space] <=> Cadmium [periplasm] | several | - | WP_005269126.1 | -
CHLtex: Choline transport via diffusion (extracellular to periplasm) | Choline [extracellular space] <=> Choline [periplasm] | several | - | - | -
CITtex: Citrate transport via diffusion (extracellular to periplasm) | Citrate [extracellular space] <=> Citrate [periplasm] | several | - | - | -
CLtex: Chloride (Cl-1) transport via diffusion (extracellular to periplasm) | Chloride [extracellular space] <=> Chloride [periplasm] | several | - | WP_005269126.1 | -
CO2tex: CO2 transport via diffusion (extracellular to periplasm) | CO2 [extracellular space] <=> CO2 [periplasm] | several | - | WP_005269126.1 | -
COBALT2tex: Cobalt (Co+2) transport via diffusion (extracellular to periplasm) | Co2+ [extracellular space] <=> Co2+ [periplasm] | several | - | WP_005269126.1 | -
CRNtex: L-carnitine transport via diffusion (extracellular to periplasm) | L-Carnitine [extracellular space] <=> L-Carnitine [periplasm] | several | - | - | -
CU2tex: Copper (Cu+2) transport via diffusion (extracellular to periplasm) | Cu2+ [extracellular space] <=> Cu2+ [periplasm] | several | - | WP_005269126.1 | -
CUtex: Copper (Cu+1) transport via diffusion (extracellular to periplasm) | Cu+ [extracellular space] <=> Cu+ [periplasm] | several | - | WP_005269126.1 | -
DARBtex: D-arabinose transport via diffusion (extracellular to periplasm) | D Arabinose [extracellular space] <=> D Arabinose [periplasm] | several | - | WP_005274508.1 | -
DCAtex: Decanoate transport via diffusion (extracellular to periplasm) | Decanoate (n-C10:0) [extracellular space] <=> Decanoate (n-C10:0) [periplasm] | several | - | - | -
DSERtex: D-serine transport via diffusion (extracellular to periplasm) | D-Serine [extracellular space] <=> D-Serine [periplasm] | several | - | - | -
ETHSO3tex: Ethanesulfonate transport via diffusion (extracellular to periplasm) | Ethanesulfonate [extracellular space] <=> Ethanesulfonate [periplasm] | several | - | WP_005269126.1 | -
ETOHtex: Ethanol transport via diffusion (extracellular to periplasm) | Ethanol [extracellular space] <=> Ethanol [periplasm] | several | - | WP_005269126.1 | -
FE2tex: Iron (II) transport via diffusion (extracellular to periplasm) | Fe2+ [extracellular space] <=> Fe2+ [periplasm] | several | - | WP_005269126.1 | -
FE3tex: Iron (III) transport via diffusion (extracellular to periplasm) | Fe3+ [extracellular space] <=> Fe3+ [periplasm] | several | - | WP_005269126.1 | -
FORtex: Formate transport via diffusion (extracellular to periplasm) | Formate [extracellular space] <=> Formate [periplasm] | several | - | WP_005269126.1 | -
G3PEtex: Glycero-3-phosphoethanolamine transport via diffusion (extracellular to periplasm) | Sn-Glycero-3-phosphoethanolamine [extracellular space] <=> Sn-Glycero-3-phosphoethanolamine [periplasm] | several | - | - | -
GALURtex: D-galacturonate transport via diffusion (extracellular to periplasm) | D-Galacturonate [extracellular space] <=> D-Galacturonate [periplasm] | several | - | WP_005269126.1 | -
GLCtex: Glucose transport via diffusion (extracellular to periplasm) | D-Glucose [extracellular space] <=> D-Glucose [periplasm] | several | - | - | -
GLCUR1Ptex: D-glucuronate 1-phosphate transport via diffusion (extracellular to periplasm) | D-Glucuronate 1-phosphate [extracellular space] <=> D-Glucuronate 1-phosphate [periplasm] | several | - | - | -
GLCURtex: D-glucuronat transport via diffusion (extracellular to periplasm) | D-Glucuronate [extracellular space] <=> D-Glucuronate [periplasm] | several | - | WP_005269126.1 | -
GLNtex: L-glutamine transport via diffusion (extracellular to periplasm) | L-Glutamine [extracellular space] <=> L-Glutamine [periplasm] | several | - | - | -
GLYBtex: Glycine betaine transport via diffusion (extracellular to periplasm) | Glycine betaine [extracellular space] <=> Glycine betaine [periplasm] | several | - | - | -
GLYCtex: Glycerol transport via diffusion (extracellular to periplasm) | Glycerol [extracellular space] <=> Glycerol [periplasm] | several | - | WP_005269126.1 | -
GLYtex: Glycine transport via diffusion (extracellular to periplasm) | Glycine [extracellular space] <=> Glycine [periplasm] | several | - | - | -
GTHRDtex: Glutathione transport via diffusion (extracellular to periplasm) | Reduced glutathione [extracellular space] <=> Reduced glutathione [periplasm] | several | - | - | -
H2Otex: H2O transport via diffusion (extracellular to periplasm) | H2O [extracellular space] <=> H2O [periplasm] | several | - | WP_005269126.1 (can also be spontaneous) | -
H2tex: Hydrogen transport via diffusion (extracellular to periplasm) | H2 [extracellular space] <=> H2 [periplasm] | several | - | WP_005269126.1 | -
Htex: Proton transport via diffusion (extracellular to periplasm) | H+ [extracellular space] <=> H+ [periplasm] | several | - | WP_005269126.1 | -
HXAtex: Hexanoate transport via diffusion (extracellular to periplasm) | Hexanoate (n-C6:0) [extracellular space] <=> Hexanoate (n-C6:0) [periplasm] | several | - | - | -
ICITtex: Citrate transport via diffusion extracellular to periplasm | Isocitrate [extracellular space] <=> Isocitrate [periplasm] | several | - | - | -
IDONtex: L-idonate transport via diffusion (extracellular to periplasm) | L-Idonate [extracellular space] <=> L-Idonate [periplasm] | several | - | - | -
ILEtex: L-isoleucine transport via diffusion (extracellular to periplasm) | L-Isoleucine [extracellular space] <=> L-Isoleucine [periplasm] | several | - | WP_005269126.1 | -
ISETACtex: Isethionate transport via diffusion (extracellular to periplasm) | Isethionic acid [extracellular space] <=> Isethionic acid [periplasm] | several | - | WP_005269126.1 | -
Ktex: Potassium transport via diffusion (extracellular to periplasm) | Potassium [extracellular space] <=> Potassium [periplasm] | several | - | WP_005269126.1 | -
LEUtex: L-leucine transport via diffusion (extracellular to periplasm) | L-Leucine [extracellular space] <=> L-Leucine [periplasm] | several | - | WP_005269126.1 | -
LYStex: L-lysine transport via diffusion (extracellular to periplasm) | L-Lysine [extracellular space] <=> L-Lysine [periplasm] | several | - | WP_005269126.1 | -
MEOHtex: Methanol transport via diffusion (extracellular to periplasm) | Methanol [extracellular space] <=> Methanol [periplasm] | several | - | WP_005269126.1 | -
MG2tex: Magnesium (Mg+2) transport via diffusion (extracellular to periplasm) | Magnesium [extracellular space] <=> Magnesium [periplasm] | several | - | WP_005269126.1 | -
MNtex: Manganese (Mn+2) transport via diffusion (extracellular to periplasm) | Mn2+ [extracellular space] <=> Mn2+ [periplasm] | several | - | WP_005269126.1 | -
MSO3tex: Methanesulfonate transport via diffusion (extracellular to periplasm) | Methanesulfonate [extracellular space] <=> Methanesulfonate [periplasm] | several | - | WP_005269126.1 | -
NAtex: Sodium transport via diffusion (extracellular to periplasm) | Sodium [extracellular space] <=> Sodium [periplasm] | several | - | WP_005269126.1 | -
NH4tex: Ammonia transport via diffusion (extracellular to periplasm) | Ammonium [extracellular space] <=> Ammonium [periplasm] | several | - | WP_005269126.1 (can also be spontaneous) | -
NI2tex: Nickel transport via diffusion (extracellular to periplasm) | Nickel [extracellular space] <=> Nickel [periplasm] | several | - | WP_005269126.1 | -
NO2tex: Nitrite transport via diffusion (extracellular to periplasm) | Nitrite [extracellular space] <=> Nitrite [periplasm] | several | - | WP_005269126.1 | -
NO3tex: Nitrate transport via diffusion (extracellular to periplasm) | Nitrate [extracellular space] <=> Nitrate [periplasm] | several | - | WP_005269126.1 | -
OCTAtex: Octanoate transport via diffusion (extracellular to periplasm) | Octanoate (n-C8:0) [extracellular space] <=> Octanoate (n-C8:0) [periplasm] | several | - | - | -
PACALDtex: Phenethylacetaldehyde transport via diffusion (extracellular to periplasm) | Phenylacetaldehyde [extracellular space] <=> Phenylacetaldehyde [periplasm] | several | - | - | -
PItex: Phosphate transport via diffusion (extracellular to periplasm) | Phosphate [extracellular space] <=> Phosphate [periplasm] | several | - | WP_005269126.1 | -
PPAtex: Propionate transport via diffusion | Propionate (n-C3:0) [extracellular space] <=> Propionate (n-C3:0) [periplasm] | several | - | WP_005269126.1 | -
PROGLYtex: L-Prolinylglycine transport via diffusion (extracellular to periplasm) | L-Prolinylglycine [extracellular space] <=> L-Prolinylglycine [periplasm] | several | - | - | -
PTRCtex: Putrescine transport via diffusion (extracellular to periplasm) | Putrescine [extracellular space] <=> Putrescine [periplasm] | several | - | - | -
PYRtex: Pyruvate transport via diffusion (extracellular to periplasm) | Pyruvate [extracellular space] <=> Pyruvate [periplasm] | several | - | WP_005269126.1 | -
RIBtex: Ribose transport via diffusion (extracellular to periplasm) | D-Ribose [extracellular space] <=> D-Ribose [periplasm] | several | - | - | -
SKMtex: Shikimate transport via diffusion (extracellular to periplasm) | Shikimate [extracellular space] <=> Shikimate [periplasm] | several | - | - | -
SO4tex: Sulfate transport via diffusion (extracellular to periplasm) | Sulfate [extracellular space] <=> Sulfate [periplasm] | several | - | WP_005269126.1 | -
TAURtex: Taurine transport via diffusion (extracellular to periplasm) | Taurine [extracellular space] <=> Taurine [periplasm] | several | - | WP_005269126.1 | -
THRtex: L-threonine transport via diffusion (extracellular to periplasm) | L-Threonine [extracellular space] <=> L-Threonine [periplasm] | several | - | - | -
TYRtex: L-tyrosine transport via diffusion (extracellular to periplasm) | L-Tyrosine [extracellular space] <=> L-Tyrosine [periplasm] | several | - | - | -
UMPtex: UMP transport via diffusion (extracellular to periplasm) | UMP [extracellular space] <=> UMP [periplasm] | several | - | - | -
URAtex: Uracil transport via diffusion (extracellular to periplasm) | Uracil [extracellular space] <=> Uracil [periplasm] | several | - | - | -
VALtex: L-valine transport via diffusion (extracellular to periplasm) | L-Valine [extracellular space] <=> L-Valine [periplasm] | several | - | WP_005269126.1 | -
Zn2tex: Zinc (Zn+2) transport via diffusion (extracellular to periplasm) | Zinc [extracellular space] <=> Zinc [periplasm] | several | - | WP_005269126.1 | -